Pathway: Taurine and hypotaurine metabolism - Vibrio cholerae O27 10432-62
KEGG pathway vcz00430
Organism: Vibrio cholerae O27 10432-62 (Prokaryotes > Bacteria > other Gammaproteobacteria > Vibrio)
Genes are placed on KEGG's reference pathway by orthology. The organism may not use every step.
Class: Metabolism > Metabolism of other amino acids

Phosphate acetyltransferase-acetate kinase pathway, acetyl-CoA => acetate (module M00579, complete in this genome)
Step 1: Acetyl-CoA <=> Acetyl phosphate. Acetyl-CoA + Orthophosphate <=> CoA + Acetyl phosphate (R00230, EC 2.3.1.8). Catalysed by phosphate acetyltransferase: pta (VAB027_1778).
Step 2: Acetyl phosphate <=> Acetate. ATP + Acetate <=> ADP + Acetyl phosphate (R00315, EC 2.7.2.1). Catalysed by acetate kinase: ackA (VAB027_1779), ackA (VAB027_812).

Further reactions
L-Glutamate => 2-Oxoglutarate. L-Glutamate + NAD+ + H2O <=> 2-Oxoglutarate + Ammonia + NADH + H+ (R00243, EC 1.4.1.2). Catalysed by glutamate dehydrogenase: VAB027_2139.
Taurine => 5-L-Glutamyl-taurine. (5-L-Glutamyl)-peptide + Taurine <=> Peptide + 5-L-Glutamyl-taurine (R01687, EC 2.3.2.2). Catalysed by gamma-glutamyltranspeptidase / glutathione hydrolase: ggt (VAB027_3676).
L-Alanine <=> Pyruvate. L-Alanine + NAD+ + H2O <=> Pyruvate + Ammonia + NADH + H+ (R00396, EC 1.4.1.1). Catalysed by alanine dehydrogenase: ald (VAB027_2550).

Modules complete in this genome
Phosphate acetyltransferase-acetate kinase pathway, acetyl-CoA => acetate (M00579)
